One subsystem of Path2Models BMID000000142144, a genome-scale metabolic model of Mycoplasma haemofelis (strain Ohio2): 19 reactions and 19 genes.
The model assigns no subsystems; reactions are grouped by the KEGG pathway of their KEGG reaction, so a group may be only a fragment of its pathway. Arrows are two-way because the pipeline did not curate directions.

reaction | equation | compartment | EC | gene rule | PMID
ATP:UMP phosphotransferase | UDP + ADP <=> ATP + UMP(2-) | intracellular | 2.7.4.14, 2.7.4.22, 2.7.4.25, 2.7.4.4 | MHF_0152 or MHF_0064 | -
UMP:diphosphate phospho-alpha-D-ribosyltransferase | uracil + 5-phosphoribosyl diphosphate <=> diphosphate(3-) + UMP(2-) | intracellular | 2.4.2.9 | MHF_1605 | -
UTP:RNA uridylyltransferase | diphosphate(3-) + A 3'-phosphopolynucleotide <=> UTP (3-) + A 3'-phosphopolynucleotide | intracellular | 2.7.7.48, 2.7.7.52, 2.7.7.6 | MHF_0105 or MHF_1506 or MHF_1541 or MHF_1542 | -
CTP:RNA cytidylyltransferase (DNA-directed) | A 3'-phosphopolynucleotide + CTP(3-) <=> diphosphate(3-) + A 3'-phosphopolynucleotide | intracellular | 2.7.7.48, 2.7.7.6 | MHF_0105 or MHF_1506 or MHF_1541 or MHF_1542 | -
Deoxycytidine triphosphate:DNA deoxynucleotidyltransferase (DNA-directed) | diphosphate(3-) + DNA <=> dCTP(3-) + DNA | intracellular | 2.7.7.7 | MHF_0002 or MHF_0078 or MHF_0081 or MHF_0082 or MHF_0156 | -
deoxythymidine triphosphate:DNA deoxynucleotidyltransferase (DNA-directed) | diphosphate(3-) + DNA <=> dTTP(3-) + DNA | intracellular | 2.7.7.7 | MHF_0002 or MHF_0078 or MHF_0081 or MHF_0082 or MHF_0156 | -
UTP:ammonia ligase (ADP-forming) | 2 H(+) + CTP(3-) + ADP + phosphate <=> UTP (3-) + NH4(+) + ATP | intracellular | 6.3.4.2 | MHF_1493 | -
UTP:L-glutamine amido-ligase (ADP-forming) | 2 H(+) + CTP(3-) + ADP + L-glutamate + phosphate <=> UTP (3-) + H2O + ATP + L-glutamine zwitterion | intracellular | 6.3.4.2 | MHF_1493 | -
ATP:CMP phosphotransferase | CDP + ADP <=> ATP + CMP | intracellular | 2.7.4.14, 2.7.4.25, 2.7.4.3 | MHF_0064 | -
ATP:dTMP phosphotransferase | dTDP + ADP <=> dTMP + ATP | intracellular | 2.7.4.12, 2.7.4.9 | MHF_0034 | -
ATP:thymidine 5'-phosphotransferase | H(+) + dTMP + ADP <=> ATP + thymidine | intracellular | 2.7.1.21 | MHF_1599 | -
2'-Deoxyuridine 5'-diphosphate:oxidized-thioredoxin 2'-oxidoreductase | thioredoxin + UDP <=> thioredoxin disulfide + H2O + dUDP | intracellular | 1.17.4.1 | MHF_0088 or MHF_0090 | -
ATP:dUMP phosphotransferase | dUDP + ADP <=> dUMP + ATP | intracellular | 2.7.4.14, 2.7.4.22, 2.7.4.25, 2.7.4.4, 2.7.4.9, 2.7.4.- | MHF_0034 | -
ATP:deoxyuridine 5'-phosphotransferase | H(+) + dUMP + ADP <=> ATP + 2'-deoxyuridine | intracellular | 2.7.1.21, 2.7.1.76 | MHF_1599 | -
deoxyuridine:orthophosphate 2-deoxy-D-ribosyltransferase | 2'-deoxyuridine + phosphate <=> uracil + 2-deoxy-alpha-D-ribose 1-phosphate(2-) | intracellular | 2.4.2.1, 2.4.2.2, 2.4.2.23, 2.4.2.4 | MHF_0256 | -
NADPH:oxidized-thioredoxin oxidoreductase | H(+) + thioredoxin disulfide + NADPH <=> thioredoxin + NADP(+) | intracellular | 1.6.4.5, 1.8.1.9 | MHF_0058 | -
2'-Deoxycytidine diphosphate:oxidized-thioredoxin 2'-oxidoreductase | thioredoxin + CDP <=> thioredoxin disulfide + H2O + dCDP | intracellular | 1.17.4.1 | MHF_0088 or MHF_0090 | -
ATP:dCMP phosphotransferase | dCDP + ADP <=> dCMP(2-) + ATP | intracellular | 2.7.4.14, 2.7.4.25, 2.7.4.- | MHF_0064 | -
dCDP nucleotidohydrolase | H2O + dCDP <=> H(+) + dCMP(2-) + phosphate | intracellular | 3.6.1.12, 3.6.1.15, 3.6.1.19, 3.6.1.6, 3.6.1.9 | MHF_0064 | -

Genes: MHF_0088, MHF_0090, MHF_0152, MHF_0064, MHF_0105, MHF_1506, MHF_1541, MHF_1542, MHF_1493, MHF_1605, MHF_0058, MHF_0002, MHF_0078, MHF_0081, MHF_0082, MHF_0156, MHF_0034, MHF_1599, MHF_0256

Subsystem: Pyrimidine metabolism